blankName (QuantitativeBiology/ai-hackathon-humangem): Bile acid biosynthesis (part 1 of 2)
Organism: Homo sapiens
256 reactions and 94 genes.

reaction | equation | compartment | EC | gene rule | PMID
cholesterol,NADPH-hemoprotein reductase:oxygen oxidoreductase (7alpha-hydroxylating) | cholesterol + H+ + NADPH + O2 → 7alpha-hydroxycholesterol + H2O + NADP+ | endoplasmic reticulum | 1.14.13.17 | CYP7A1 | 1591235, 2106520, 7288293
7alpha-Hydroxycholesterol:NAD+ 3-oxidoreductase | 7alpha-hydroxycholesterol + NAD+ → 7alpha-hydroxycholest-4-en-3-one + H+ + NADH | endoplasmic reticulum | 1.1.1.181 | HSD3B7 | -
7alpha-hydroxycholest-4-en-3-one,[reduced NADPH---hemoprotein reductase]:oxygen oxidoreductase (12alpha-hydroxylating) | 7alpha-hydroxycholest-4-en-3-one + H+ + NADPH + O2 → 7alpha,12alpha-dihydroxycholest-4-en-3-one + H2O + NADP+ | endoplasmic reticulum | 1.14.13.95 | CYP8B1 | 1591235, 6806291
MAR01590 | 7alpha-hydroxycholest-4-en-3-one + H+ + NADH + O2 → 7alpha,12alpha-dihydroxycholest-4-en-3-one + H2O + NAD+ | endoplasmic reticulum | 1.14.13.95 | CYP8B1 | -
Cholest-5-Ene-3Beta, 7Alpha-Diol:NAD+ 3-Oxidoreductase Bile Acid Biosynthesis | 25-hydroxycholesterol + NADP+ ⇌ 7alpha-hydroxycholest-4-en-3-one + H+ + NADPH | endoplasmic reticulum | 1.1.1.181 | HSD3B7 | 12679481
Cholest-5-ene-3beta,7alpha-diol:NAD+ 3-oxidoreductase | 7alpha-hydroxycholesterol + NADP+ → 7alpha-hydroxycholest-4-en-3-one + H+ + NADPH | endoplasmic reticulum | 1.1.1.181 | HSD3B7 | 12679481
7alpha-Hydroxy-5beta-cholestan-3-one:NADP+ delta4-oxidoreductase | 7alpha,12alpha-dihydroxycholest-4-en-3-one + H+ + NADPH → 7alpha,12alpha-dihydroxy-5beta-cholestan-3-one + NADP+ | cytosol | 1.3.1.3, 1.3.99.6 | AKR1D1 | 7508385
3alpha,7alpha,12alpha-Trihydroxy-5beta-cholestane:NAD+ oxidoreductase (B-specific) | 7alpha,12alpha-dihydroxy-5beta-cholestan-3-one + H+ + NADH → 5beta-cholestan-3alpha,7alpha,12alpha-triol + NAD+ | cytosol | 1.1.1.50 | AKR1C4 | 1591235, 3459552
MAR01604 | 5beta-cholestan-3alpha,7alpha,12alpha-triol + H+ + NADPH + O2 → 5beta-cholestane-3alpha,7alpha,12alpha,26-tetrol + H2O + NADP+ | cytosol | 1.14.13.15 | CYP27A1 | 1591235, 271969, 4026854, 7077149
MAR01608 | 5beta-cholestane-3alpha,7alpha,12alpha,26-tetrol + NAD+ → 3alpha,7alpha,12alpha-trihydroxy-5beta-cholestan-26-al + H+ + NADH | cytosol | 1.14.13.15 | CYP27A1 | 1591235, 6338006
3alpha,7alpha,12alpha-Trihydroxy-5beta-cholestan-26-al:NAD+ 26-oxidoreductase | 3alpha,7alpha,12alpha-trihydroxy-5beta-cholestan-26-al + H2O + NAD+ → 3alpha,7alpha,12alpha-trihydroxy-5beta-cholestanate + 2 H+ + NADH | cytosol | 1.14.13.15 | CYP27A1 | 1591235, 5723340, 5914340
3alpha,7alpha,12alpha-trihydroxy-5beta-cholestanoate:CoA ligase (AMP-forming) | 3alpha,7alpha,12alpha-trihydroxy-5beta-cholestanate + ATP + CoA → 25(R)THCA-CoA + AMP + PPi | cytosol | 6.2.1.7 | SLC27A5 or SLC27A2 | 10479480, 10749848, 11980911
MAR03210 | H2O + NADP+ + 3alpha,7alpha,12alpha-trihydroxy-5beta-cholestan-27-al ⇌ 3alpha,7alpha,12alpha-trihydroxy-5beta-cholestanate + 2 H+ + NADPH | cytosol | - | - | 9210654, 9660774
Aldehyde Dehydrogenase (NAD+) | 3alpha,7alpha,12alpha-trihydroxy-5beta-cholestanate + 2 H+ + NADH ⇌ H2O + NAD+ + 3alpha,7alpha,12alpha-trihydroxy-5beta-cholestan-27-al | cytosol | 1.2.1.3 | ALDH3A1 or ALDH9A1 | 1591235
MAR03774 | 5beta-cholestane-3alpha,7alpha,12alpha,27,27-pentaol ⇌ H2O + 3alpha,7alpha,12alpha-trihydroxy-5beta-cholestan-27-al | cytosol | - | - | 9210654, 9660774
MAR01803 | 3alpha,7alpha,12alpha-trihydroxy-5beta-cholestan-26-al + H+ + NADH ⇌ 5beta-cholestane-3alpha,7alpha,12alpha,27-tetraol + NAD+ | cytosol | 1.14.13.15 | CYP27A1 | 9660774
MAR01804 | 5beta-cholestane-3alpha,7alpha,12alpha,27-tetraol + H+ + NADPH + O2 → 5beta-cholestane-3alpha,7alpha,12alpha,27,27-pentaol + H2O + NADP+ | cytosol | 1.14.13.- | CYP2E1 or CYP27A1 | 9210654, 9660774
MAR03766 | 5beta-cholestane-3alpha,7alpha,12alpha,26-tetrol + H+ + NADPH + O2 → 5beta-cholestane-3alpha,7alpha,12alpha,27,27-pentaol + H2O + NADP+ | cytosol | - | - | 9210654, 9660774
Quinine 3-Monooxygenase | 5beta-cholestan-3alpha,7alpha,12alpha-triol + H+ + NADPH + O2 → H2O + NADP+ + 5beta-cholestane-3alpha,7alpha,12alpha,25-tetrol | cytosol | 1.14.13.67 | - | 10706592, 11454857, 9931427
Quinine 3-Monooxygenase | H+ + NADPH + O2 + 5beta-cholestane-3alpha,7alpha,12alpha,25-tetrol → H2O + NADP+ + 5beta-cholestane-3alpha,7alpha,12alpha,23,25-pentol | cytosol | 1.14.13.67 | - | 10706592, 11454857, 9931427
Quinine 3-Monooxygenase | H+ + NADPH + O2 + 5beta-cholestane-3alpha,7alpha,12alpha,25-tetrol → H2O + NADP+ + 5beta-cholestane-3alpha,7alpha,12alpha,24r,25-pentol | cytosol | 1.14.13.67 | - | 10706592, 11454857, 9931427
Quinine 3-Monooxygenase | H+ + NADPH + O2 + 5beta-cholestane-3alpha,7alpha,12alpha,25-tetrol → H2O + NADP+ + 5beta-cholestane-3alpha,7alpha,12alpha,25,27-pentol | cytosol | 1.14.13.67 | - | 10706592, 11454857, 9931427
3alpha,7alpha,12alpha-Trihydroxy-5beta-cholestane:NADP+ oxidoreductase (B-specific) | 7alpha,12alpha-dihydroxy-5beta-cholestan-3-one + H+ + NADPH → 5beta-cholestan-3alpha,7alpha,12alpha-triol + NADP+ | cytosol | 1.1.1.50, 1.1.1.213 | AKR1C2 or AKR1C1 or AKR1C3 or AKR1C4 | 1591235, 3459552
MAR01605 | 5beta-cholestan-3alpha,7alpha,12alpha-triol + H+ + NADPH + O2 → 5beta-cholestane-3alpha,7alpha,12alpha,26-tetrol + H2O + NADP+ | mitochondria | 1.14.13.15 | CYP27A1 | 1708392, 2019602, 9660774
MAR01609 | 5beta-cholestane-3alpha,7alpha,12alpha,26-tetrol + NAD+ → 3alpha,7alpha,12alpha-trihydroxy-5beta-cholestan-26-al + H+ + NADH | mitochondria | 1.14.13.15 | CYP27A1 | -
MAR01613 | 3alpha,7alpha,12alpha-trihydroxy-5beta-cholestan-26-al + NADH + O2 → 3alpha,7alpha,12alpha-trihydroxy-5beta-cholestanate + H2O + NAD+ | mitochondria | 1.14.13.15 | CYP27A1 | -
MAR03214 | 3alpha,7alpha,12alpha-trihydroxy-5beta-cholestan-27-al + H2O + NADP+ ⇌ 3alpha,7alpha,12alpha-trihydroxy-5beta-cholestanate + 2 H+ + NADPH | mitochondria | - | CYP27A1 | 9210654, 9660774
Aldehyde Dehydrogenase (NAD+) | 3alpha,7alpha,12alpha-trihydroxy-5beta-cholestanate + 2 H+ + NADH → 3alpha,7alpha,12alpha-trihydroxy-5beta-cholestan-27-al + H2O + NAD+ | mitochondria | 1.2.1.3 | ALDH2 or ALDH1B1 or ALDH7A1 | 1591235
MAR01806 | 3alpha,7alpha,12alpha-trihydroxy-5beta-cholestan-27-al + H+ + NADH ⇌ 5beta-cholestane-3alpha,7alpha,12alpha,27-tetraol + NAD+ | mitochondria | 1.14.13.15 | CYP27A1 | 9660774
MAR01802 | 5beta-cholestan-3alpha,7alpha,12alpha-triol + H+ + NADPH + O2 ⇌ 5beta-cholestane-3alpha,7alpha,12alpha,27-tetraol + H2O + NADP+ | mitochondria | 1.14.13.- | CYP2E1 or CYP27A1 | 9660774, 9660774, 9210654
MAR01805 | 5beta-cholestane-3alpha,7alpha,12alpha,27-tetraol + H+ + NADPH + O2 → 5beta-cholestane-3alpha,7alpha,12alpha,27,27-pentaol + H2O + NADP+ | mitochondria | 1.14.13.- | CYP2E1 or CYP27A1 | 9210654, 9660774
MAR01807 | 3alpha,7alpha,12alpha-trihydroxy-5beta-cholestan-27-al + H2O ⇌ 5beta-cholestane-3alpha,7alpha,12alpha,27,27-pentaol | mitochondria | 1.14.13.15 | CYP27A1 | 9210654, 9660774
MAR03209 | 5beta-cholestane-3alpha,7alpha,12alpha,26-tetrol + NAD+ ⇌ 3alpha,7alpha,12alpha-trihydroxy-5beta-cholestan-27-al + H+ + NADH | mitochondria | 1.14.13.67 | CYP27A1 | 9660774
MAR01614 | 3alpha,7alpha,12alpha-trihydroxy-5beta-cholestan-26-al + NADPH + O2 → 3alpha,7alpha,12alpha-trihydroxy-5beta-cholestanate + H2O + NADP+ | mitochondria | 1.14.13.15 | CYP27A1 | 1708392, 9660774
MAR01610 | 5beta-cholestane-3alpha,7alpha,12alpha,26-tetrol + NADP+ → 3alpha,7alpha,12alpha-trihydroxy-5beta-cholestan-26-al + H+ + NADPH | mitochondria | 1.14.13.15 | CYP27A1 | 1708392, 9660774
MAR03768 | 5beta-cholestane-3alpha,7alpha,12alpha,26-tetrol + H+ + NADPH + O2 → 5beta-cholestane-3alpha,7alpha,12alpha,27,27-pentaol + H2O + NADP+ | mitochondria | - | CYP27A1 | 9210654, 9660774
3alpha,7alpha,12alpha-trihydroxy-5beta-cholestanoate:CoA ligase (AMP-forming) | 3alpha,7alpha,12alpha-trihydroxy-5beta-cholestanate + ATP + CoA → 25(R)THCA-CoA + AMP + PPi | endoplasmic reticulum | 6.2.1.7 | SLC27A5 or SLC27A2 | 10198260, 3183523, 8301225
Alpha-Methylacyl Coenzyme A Racemase | 25(R)THCA-CoA → 25(S)THCA-CoA | endoplasmic reticulum | 5.1.99.4 | AMACR | -
3alpha,7alpha,12alpha-trihydroxy-5beta-cholestanoate:CoA ligase (AMP-forming) | 3alpha,7alpha,12alpha-trihydroxy-5beta-cholestanate + ATP + CoA → 25(R)THCA-CoA + AMP + PPi | peroxisome | 6.2.1.7 | SLC27A5 or SLC27A2 | -
3alpha,7alpha,12alpha-trihydroxy-5beta-cholestan-26-oyl-CoA 25-epimerase | 25(R)THCA-CoA → 25(S)THCA-CoA | peroxisome | 5.1.99.4 | AMACR | 11864182, 11060344, 10709654, 11060344, 11060344
MAR01638 | 25(S)THCA-CoA + FADH2 + O2 → 3alpha,7alpha,12alpha-trihydroxy-5beta-cholest-24-enoyl-CoA + FAD + 2 H2O | peroxisome | 1.3.3.6, 1.17.99.- | ACOX3 or ACOX1 | 11356170, 8943006
(24R,25R)-3alpha,7alpha,12alpha,24-tetrahydroxy-5beta-cholestanoyl-CoA hydro-lyase [(24E)-3alpha,7alpha,12alpha-trihydroxy-5beta-cholest-24-enoyl-CoA-forming] | 3alpha,7alpha,12alpha-trihydroxy-5beta-cholest-24-enoyl-CoA + H2O → (24R,25R)3alpha,7alpha,12alpha,24-tetrahydroxy-5beta-cholestanoyl-CoA | peroxisome | 4.2.1.107 | ACAA1 and EHHADH and HSD17B4 | 8902629, 10709654
(24R,25R)-3alpha,7alpha,12alpha,24-tetrahydroxy-5beta-cholestanoyl-CoA:NAD+ oxidoreductase | (24R,25R)3alpha,7alpha,12alpha,24-tetrahydroxy-5beta-cholestanoyl-CoA + NAD+ → 3alpha,7alpha,12alpha-trihydroxy-5beta-24-oxocholestanoyl-CoA + H+ + NADH | peroxisome | 1.1.1.35, 1.1.1.211 | ACAA1 and EHHADH and HSD17B4 | 11330072, 10709654
3alpha,7alpha,12alpha-trihydroxy-5beta-cholanoyl-CoA:propanoyl-CoA C-acyltransferase | 3alpha,7alpha,12alpha-trihydroxy-5beta-24-oxocholestanoyl-CoA + CoA → choloyl-CoA + propanoyl-CoA | peroxisome | 2.3.1.176, 2.3.1.16 | ACAA1 or SCP2 or MYO5B | 1121274, 11356164, 6378901
choloyl-CoA hydrolase | choloyl-CoA + H2O → cholate + CoA + H+ | peroxisome | 3.1.2.27 | ACOT8 | 11454857, 10944470, 10817395, 11673457
Choloyl-CoA:glycine N-choloyltransferase | choloyl-CoA + taurine → CoA + taurocholate | peroxisome | 2.3.1.65 | BAAT | 10884298, 12239217, 12543708, 15026425, 3741411, 6884990
Bile Acid Coenzyme A: Amino Acid N-Acyltransferase | choloyl-CoA + glycine → CoA + glycocholate | peroxisome | 2.3.1.65 | BAAT | -
MAR01659 | ATP [cytosol] + choloyl-CoA [cytosol] + H2O [cytosol] → ADP [cytosol] + choloyl-CoA [peroxisome] + H+ [cytosol] + Pi [cytosol] | several | - | IDH3G or PDZD4 or ABCD1 or SLC6A8 or PNCK or SRPK3 or BCAP31 | 18619829, 6469982
choloyl-CoA hydrolase | choloyl-CoA + H2O → cholate + CoA + H+ | cytosol | 3.1.2.27 | ACOT8 | 10884298
MAR01830 | cholate + H2O + NADP+ → 3alpha,12alpha-dihydroxy-5beta-cholanate + H+ + NADPH + O2 | cytosol | 1.14.13.17 | CYP7A1 | 12393855, 11344576
MAR01832 | 3alpha,12alpha-dihydroxy-5beta-cholanate + ATP + CoA → AMP + deoxycholoyl-CoA + PPi | cytosol | 6.2.1.7 | SLC27A5 or SLC27A2 | 6639941
MAR01835 | CoA + H+ + taurodeoxycholate ⇌ deoxycholoyl-CoA + taurine | cytosol | 2.3.1.65 | BAAT | 11980911, 11980911, 10884298
MAR10069 | deoxycholoyl-CoA + glycine → CoA + glycodeoxycholate | cytosol | - | - | -
Glycodeoxycholate amidohydrolase | 3alpha,12alpha-dihydroxy-5beta-cholanate + glycine + H+ ⇌ glycodeoxycholate + H2O | cytosol | 3.5.1.24 | - | -
Glycodeoxycholic acid sulfotransferase | glycodeoxycholate + PAPS → H+ + PAP + Glycodeoxycholic acid 3-sulfate | cytosol | 2.8.2.14 | SULT2A1 | 16949895, 19131563, 25210150
3'-Phosphoadenylylsulfate:taurolithocholate sulfotransferase | PAPS + taurolithocholate ⇌ H+ + PAP + sulfotaurolithocholate | cytosol | 2.8.2.14 | SULT2A1 | -
Choloyl-CoA:glycine N-choloyltransferase | choloyl-CoA + taurine → CoA + taurocholate | cytosol | 2.3.1.65 | BAAT | 10884298, 12239217, 12543708, 15026425, 3741411, 6884990
Taurocholic acid sulfotransferase | PAPS + taurocholate → H+ + PAP + Taurocholic acid 3-sulfate | cytosol | 2.8.2.14 | SULT2A1 | 16949895, 19131563, 25210150
3alpha,7alpha-dihydroxy-5beta-cholanoyl-CoA:taurine N-choloyltransferase | chenodeoxycholoyl-CoA + taurine → CoA + taurochenodeoxycholate | cytosol | 2.3.1.65 | BAAT | 12810727, 6884990
Taurochenodeoxycholic acid 6alpha-hydroxylase | NADPH + O2 + taurochenodeoxycholate → H2O + NADP+ + Taurohyocholic acid; N-(3alpha,6alpha,7alpha-Trihydroxy-5beta-cholan-24-oyl)taurine | cytosol | 1.14.13.97 | CYP3A4 | 10216279, 17263554
Taurochenodeoxycholic acid sulfotransferase | PAPS + taurochenodeoxycholate → H+ + PAP + Taurochenodeoxycholic acid 3-sulfate | cytosol | 2.8.2.14 | SULT2A1 | 16949895, 19131563, 25210150
MAR01841 | ATP + lithocholate + taurine → AMP + H+ + PPi + taurolithocholate | cytosol | 6.2.1.-, 2.3.1.65 | BAAT | 11980911, 11980911
hypotaurine:NAD+ oxidoreductase | H+ + NADH + taurine → H2O + hypotaurine + NAD+ | cytosol | 1.8.1.3 | - | 13979247, 16680556, 7295801 Closed in the default model.
MAR08759 | 2 hypotaurine + O2 → 2 taurine | cytosol | - | - | - Closed in the default model.
Formation of Tauroursodeoxycholate | taurine + Ursodeoxycholyl Coenzyme A → CoA + tauroursodeoxycholate | cytosol | - | BAAT | 11344576, 6631218
Transport of Bile Acid, Tauroursodeoxycholate, Active Transport | ATP [cytosol] + H2O [cytosol] + tauroursodeoxycholate [cytosol] → ADP [cytosol] + H+ [cytosol] + Pi [cytosol] + tauroursodeoxycholate [extracellular] | several | - | ABCB11 or ABCC3 or ABCC11 | 19498215
Tauroursodeoxycholic acid sulfotransferase | PAPS + tauroursodeoxycholate → H+ + PAP + Tauroursodeoxycholic acid 3-sulfate | cytosol | 2.8.2.14 | SULT2A1 | 16949895, 19131563, 25210150
MAR10093 | taurine + alpha-muricholoyl-CoA → CoA + H+ + tauro-alpha-muricholic acid | cytosol | - | - | 12810727, 6884990
MAR10096 | taurine + beta-muricholoyl-CoA → CoA + H+ + tauro-beta-muricholic acid | cytosol | - | - | 12810727, 6884990
MAR10099 | taurine + omega-muricholoyl-CoA → CoA + H+ + tauro-omega-muricholic acid | cytosol | - | - | 12810727, 6884990
MAR10107 | taurine + hyocholoyl-CoA → CoA + H+ + taurohyocholic acid | cytosol | - | - | 12810727, 6884990
MAR10113 | taurine + dehydrocholoyl-CoA → CoA + H+ + taurodehydrocholic acid | cytosol | - | - | 12810727, 6884990
MAR10123 | taurine + hyodeoxycholoyl-CoA → CoA + H+ + tauro-hyodeoxycholic acid | cytosol | - | - | -
MAR10130 | taurine + ursodeoxycholoyl-CoA → CoA + tauroursodeoxycholate | cytosol | - | - | -
3-dehydro-deoxycholic acid formation | 3alpha,12alpha-dihydroxy-5beta-cholanate + H+ + NADPH + O2 → 2 H2O + NADP+ + 3-dehydro-Deoxycholate | cytosol | 1.14.13.97 | CYP3A4 | 15708356, 17263554
UDP-Glucuronosyltransferase (UGT) cytosolic (deoxycholic acid) | 3alpha,12alpha-dihydroxy-5beta-cholanate + UDP-glucuronate → UDP + Deoxycholic acid-24glucuronide, CDA-24G | cytosol | 2.4.1.17 | UGT2B7 or UGT2A1 | 23756265, 21995321
UDP-Glucuronosyltransferase (UGT) cytosolic (deoxycholic acid) | 3alpha,12alpha-dihydroxy-5beta-cholanate + UDP-glucuronate → UDP + Deoxycholic acid-3glucuronide, CDA-3G | cytosol | 2.4.1.17 | UGT2B7 or UGT2A1 | 23756265, 21995321
Deoxycholic acid sulfotransferase | 3alpha,12alpha-dihydroxy-5beta-cholanate + PAPS → H+ + PAP + Deoxycholic acid 3-sulfate | cytosol | 2.8.2.14 | SULT2A1 | 16949895, 19131563, 25210150
3-dehydrocholic acid formation | cholate + H+ + NADPH + O2 → 2 H2O + NADP+ + 3-Dehydrocholic acid; 3oxo-7alpha,12alpha-Dihydroxy-5beta-cholan-24-oic acid | cytosol | 1.14.13.97 | CYP3A4 | 15708356, 17263554
UDP-Glucuronosyltransferase (UGT) cytosolic (cholic acid) | cholate + UDP-glucuronate → UDP + Cholic acid-24glucuronide, CA-24G | cytosol | 2.4.1.17 | UGT2A1 | 10529008, 8244999, 21995321, 23756265
Cholic acid sulfotransferase | cholate + PAPS → H+ + PAP + Cholic acid 3-sulfate | cytosol | 2.8.2.14 | SULT2A1 | 16949895, 19131563, 25210150
Choloyl-CoA:glycine N-choloyltransferase | choloyl-CoA + glycine → CoA + glycocholate | cytosol | 2.3.1.65 | BAAT | 10884298, 12239217, 12543708, 15026425, 3741411, 6884990
Glycocholic acid sulfotransferase | glycocholate + PAPS → H+ + PAP + Glycocholic acid 3-sulfate | cytosol | 2.8.2.14 | SULT2A1 | 16949895, 19131563, 25210150
MAR01682 | 5beta-cholestane-3alpha,7alpha-diol + H+ + NADPH + O2 → 5beta-cholestane-3alpha,7alpha,26-triol + H2O + NADP+ | mitochondria | 1.14.13.15 | CYP27A1 | 1708392, 2019602, 9660774
MAR01685 | 5beta-cholestane-3alpha,7alpha,26-triol + NADP+ → 3alpha,7alpha-dihydroxy-5beta-cholestan-26-al + H+ + NADPH | mitochondria | 1.14.13.15 | CYP27A1 | 1708392, 9660774
MAR01693 | 3alpha,7alpha-dihydroxy-5beta-cholestan-26-al + NADPH + O2 → 3alpha,7alpha-dihydroxy-5beta-cholestanate + H2O + NADP+ | mitochondria | 1.14.13.15 | CYP27A1 | 1708392, 9660774
MAR02891 | 3alpha,7alpha-dihydroxy-5beta-cholestan-26-al + H2O + NADP+ ⇌ 3alpha,7alpha-dihydroxy-5beta-cholestanate + 2 H+ + NADPH | mitochondria | 1.14.13.67 | CYP27A1 | 9660774
MAR02885 | 5beta-cholestane-3alpha,7alpha,26-triol + NAD+ ⇌ 3alpha,7alpha-dihydroxy-5beta-cholestan-26-al + H+ + NADH | mitochondria | 1.5.3.11 | CYP27A1 | 9660774
5-Beta-Cytochrome P450, Family 27, Subfamily A, Polypeptide 1 | 5beta-cholestane-3alpha,7alpha,26-triol + H+ + NADPH + O2 → 3alpha,7alpha-dihydroxy-5beta-cholestan-26-al + 2 H2O + NADP+ | mitochondria | 1.14.13.15 | CYP27A1 | -
MAR01687 | 5beta-cholestane-3alpha,7alpha-diol + H+ + NADPH + O2 → 5beta-cholestane-3alpha,7alpha,27-triol + H2O + NADP+ | mitochondria | 1.14.15.15 | CYP27A1 | 11454857
MAR01689 | 5beta-cholestane-3alpha,7alpha,27-triol + NAD+ → 3alpha,7alpha-dihydroxy-5beta-cholestan-27-al + H+ + NADH | mitochondria | 1.14.15.15 | CYP27A1 | 9660774
MAR01691 | 3alpha,7alpha-dihydroxy-5beta-cholestan-27-al + H2O + NADP+ → 3alpha,7alpha-dihydroxy-5beta-cholestanate + 2 H+ + NADPH | mitochondria | 1.14.13.15 | CYP27A1 | 9660774
3alpha,7alpha-dihydroxy-5beta-cholestanate:CoA ligase (AMP-forming) | 3alpha,7alpha-dihydroxy-5beta-cholestanate + ATP + CoA → 25(R)DHCA-CoA + AMP + PPi | endoplasmic reticulum | 6.2.1.28, 6.2.1.7 | SLC27A5 or SLC27A2 | 10198260, 12543708, 3183523
Alpha-Methylacyl Coenzyme A Racemase (Reductase) | 25(R)DHCA-CoA + 0.5 O2 → H2O + 3alpha,7alpha-dihydroxy-5beta-cholest-24-enoyl-CoA | endoplasmic reticulum | 5.1.99.4 | AMACR | -
3alpha,7alpha-dihydroxy-5beta-cholestanate:CoA ligase (AMP-forming) | 3alpha,7alpha-dihydroxy-5beta-cholestanate + ATP + CoA → 25(R)DHCA-CoA + AMP + PPi | peroxisome | 6.2.1.28, 6.2.1.7 | SLC27A5 or SLC27A2 | 10198260, 12543708, 3183523
3alpha,7alpha-dihydroxy-5beta-cholestanoyl-CoA 25-epimerase | 25(R)DHCA-CoA ⇌ 25(S)DHCA-CoA | peroxisome | 5.1.99.4 | AMACR | 7649182, 11060344, 10655068
MAR01704 | 25(S)DHCA-CoA + FAD → 3alpha,7alpha-dihydroxy-5beta-cholest-24-enoyl-CoA + FADH2 | peroxisome | 1.17.99.3 | ACOX2 | 8943006, 8387517
(24R,25R)-3alpha,7alpha,24-trihydroxy-5beta-cholestanoyl-CoA hydro-lyase [(24E)-3alpha,7alpha-Dihydroxy-5beta-cholest-24-enoyl-CoA-forming] | 3alpha,7alpha-dihydroxy-5beta-cholest-24-enoyl-CoA + H2O → (24R,25R)3alpha,7alpha,24-trihydroxy-5beta-cholestanoyl-CoA | peroxisome | 4.2.1.107 | EHHADH or HSD17B4 | 8902629, 19357427
(24R,25R)-3alpha,7alpha,24-trihydroxy-5beta-cholestanoyl-CoA:NAD+ oxidoreductase | (24R,25R)3alpha,7alpha,24-trihydroxy-5beta-cholestanoyl-CoA + NAD+ → 3alpha,7alpha-dihydroxy-24-oxo-5beta-cholestanoyl coa + H+ + NADH | peroxisome | 4.2.1.107 | ACAA1 and EHHADH and HSD17B4 | 8902629
Propanoyl-CoA:acetyl-CoA C-acyltransferase | 3alpha,7alpha-dihydroxy-24-oxo-5beta-cholestanoyl coa + CoA → chenodeoxycholoyl-CoA + propanoyl-CoA | peroxisome | 2.3.1.176, 2.3.1.154 | ACAA1 or SCP2 or MYO5B | 1703300, 10706581
chenodeoxycholoyl-CoA hydrolase | chenodeoxycholoyl-CoA + H2O → chenodiol + CoA + H+ | peroxisome | 3.1.2.2 | ACOT7 or ACOT2 or BAAT or ACOT4 or ACOT1 or ACOT6 | 11673457, 11454857, 10944470, 10817395
3alpha,7alpha-dihydroxy-5beta-cholanoyl-CoA:taurine N-choloyltransferase | chenodeoxycholoyl-CoA + taurine → CoA + taurochenodeoxycholate | peroxisome | 2.3.1.65 | BAAT | 12810727, 6884990
Bile Acid Coenzyme A: Amino Acid N-Acyltransferase | chenodeoxycholoyl-CoA + glycine → CoA + glycochenodeoxycholate | peroxisome | 2.3.1.65 | BAAT | -
Hydroxysteroid (17-Beta) Dehydrogenase 4 | (24R,25R)3alpha,7alpha,24-trihydroxy-5beta-cholestanoyl-CoA + 2 H+ + 2 NADPH + O2 → 3alpha,7alpha-dihydroxy-5beta-cholest-24-enoyl-CoA + 3 H2O + 2 NADP+ | peroxisome | - | HSD17B4 | -
Peroxisomal Thiolase 2 | 7 3alpha,7alpha-dihydroxy-5beta-cholest-24-enoyl-CoA + 3 CO2 + 8 CoA + 2 H2O → 8 propanoyl-CoA + 7 Chenodeoxyglycocholoyl Coenzyme A | peroxisome | 2.7.7.4 | SCP2 | 1703300
Bile Acid Coenzyme A: Amino Acid N-Acyltransferase | glycine + Chenodeoxyglycocholoyl Coenzyme A → CoA + glycochenodeoxycholate | peroxisome | 2.3.1.65 | BAAT | -
Alpha-Methylacyl Coenzyme A Racemase (Reductase) | 25(R)DHCA-CoA + 0.5 O2 → 3alpha,7alpha-dihydroxy-5beta-cholest-24-enoyl-CoA + H2O | peroxisome | 5.1.99.4 | AMACR | -
Propionyl Coenzyme A C2-Trimethyltridecanoyltransferase | 25(R)DHCA-CoA + CoA + O2 → chenodeoxycholoyl-CoA + H2O + propanoyl-CoA | peroxisome | 2.3.1.154 | SCP2 | 10706581
chenodeoxycholate:CoA ligase (AMP-forming) | ATP + chenodiol + CoA → AMP + chenodeoxycholoyl-CoA + PPi | endoplasmic reticulum | 6.2.1.7 | SLC27A5 or SLC27A2 | 10749848, 10884298, 15026425, 438652, 6173037
cholesterol,NADPH-hemoprotein reductase:oxygen oxidoreductase (24-hydroxylating) | cholesterol + H+ + NADPH + O2 → 24-hydroxycholesterol + H2O + NADP+ | cytosol | 1.14.13.98 | CYP46A1 | 14640697, 10377398
MAR01737 | 24-hydroxycholesterol + H+ + NADPH + O2 → cholest-5-ene-3beta,7alpha,24(S)-triol + H2O + NADP+ | cytosol | 1.14.13.99 | CYP39A1 | 10748047
MAR01738 | cholest-5-ene-3beta,7alpha,24(S)-triol + NAD+ → 4-cholesten-7alpha,24(S)-diol-3-one + H+ + NADH | cytosol | 1.1.1.181 | HSD3B7 | 12679481, 11067870
MAR01739 | 4-cholesten-7alpha,24(S)-diol-3-one + H+ + NADPH + O2 → 4-cholesten-7alpha,12alpha,24(S)-triol-3-one + H2O + NADP+ | cytosol | 1.14.13.95 | CYP8B1 | 10051404
MAR01740 | 4-cholesten-7alpha,12alpha,24(S)-triol-3-one + H+ + NADPH → 5beta-cholestan-7alpha,12alpha,24(S)-triol-3-one + NADP+ | cytosol | 1.3.1.3 | AKR1D1 | 7508385
MAR01742 | 5beta-cholestan-7alpha,12alpha,24(S)-triol-3-one + H+ + NADPH → 5beta-cholestan-3alpha,7alpha,12alpha,24(S)-tetrol + NADP+ | cytosol | 1.1.1.50 | AKR1C4 | 11158055
MAR01741 | 4-cholesten-7alpha,24(S)-diol-3-one + H+ + NADPH → 5beta-cholestan-7alpha,24(S)-diol-3-one + NADP+ | cytosol | 1.3.1.3 | AKR1D1 | 7508385
MAR01743 | 5beta-cholestan-7alpha,24(S)-diol-3-one + H+ + NADPH → 5beta-cholestan-3alpha,7alpha,24(S)-triol + NADP+ | cytosol | 1.1.1.50 | AKR1C4 | 11158055
MAR01746 | 5beta-cholestan-3alpha,7alpha,12alpha,24(S)-tetrol + H+ + NADPH + O2 → 5beta-cholestan-3alpha,7alpha,12alpha,24(S),27-pentol + H2O + NADP+ | mitochondria | 1.14.13.15 | CYP27A1 | 1708392, 2019602, 9660774
MAR01748 | 5beta-cholestan-3alpha,7alpha,12alpha,24(S),27-pentol + H+ + NADPH + O2 → 3alpha,7alpha,12alpha,24(S)-tetrahydroxy-5beta-cholestan-27-al + 2 H2O + NADP+ | mitochondria | 1.14.13.15 | CYP27A1 | 1708392, 9660774
MAR01750 | 3alpha,7alpha,12alpha,24(S)-tetrahydroxy-5beta-cholestan-27-al + NADPH + O2 → H2O + NADP+ + tetraHCA | mitochondria | 1.14.13.15 | CYP27A1 | 1708392, 9660774
MAR01747 | 5beta-cholestan-3alpha,7alpha,24(S)-triol + H+ + NADPH + O2 → 5beta-cholestan-3alpha,7alpha,24(S),27-tetrol + H2O + NADP+ | mitochondria | 1.14.13.15 | CYP27A1 | 1708392, 2019602, 9660774
MAR01749 | 5beta-cholestan-3alpha,7alpha,24(S),27-tetrol + H+ + NADPH + O2 → 3alpha,7alpha,24(S)-trihydroxy-5beta-cholestan-27-al + 2 H2O + NADP+ | mitochondria | 1.14.13.15 | CYP27A1 | 1708392, 9660774
MAR01751 | 3alpha,7alpha,24(S)-trihydroxy-5beta-cholestan-27-al + NADPH + O2 → 3,7,24THCA + H2O + NADP+ | mitochondria | 1.14.13.15 | CYP27A1 | 1708392, 9660774
MAR01754 | ATP + CoA + tetraHCA → 25(R)TetraHCA-CoA + AMP + PPi | cytosol | 6.2.1.7 | SLC27A5 or SLC27A2 | 10479480, 10749848, 11980911